GCF_001423925 (apachecolab/GEM-Generation-Pipeline): Alternate Carbon Metabolism
Organism: an organism or community that the file does not name
86 reactions and 90 genes.
The model file names no subsystems; reactions are grouped by the subsystem or pathway that their identifiers have in BiGG, VMH, KEGG or MetaCyc, so a group may be only a fragment of its pathway.

reaction | equation | compartment | EC | gene rule | PMID
13PPDH2: 1,3-propanediol dehydrogenase | 3-Hydroxypropanal + H+ + NADPH <-> 1,3-Propanediol + NADP+ | cytosol | - | WP_023469114.1 | -
AB6PGH: Arbutin 6-phosphate glucohydrolase | Arbutin 6-phosphate + H2O -> D-Glucose 6-phosphate + Hydroquinone | cytosol | 3.2.1.86 | WP_055967726.1 or WP_055968366.1 | -
PGMT: Phosphoglucomutase | D-Glucose 1-phosphate <-> D-Glucose 6-phosphate | cytosol | 5.4.2.2, 5.4.2.5, 5.4.2.8 | WP_023466667.1 | -
ACM6PH: N-acetylmuramate 6-phosphate hydrolase | N-acetylmuramate 6-phosphate + H2O -> N-Acetyl-D-glucosamine 6-phosphate + D-Lactate | cytosol | 4.2.1.126 | WP_055969441.1 | -
AGDC: N-acetylglucosamine-6-phosphate deacetylase | N-Acetyl-D-glucosamine 6-phosphate + H2O -> Acetate + D-Glucosamine 6-phosphate | cytosol | 3.5.1.25 | WP_023467103.1 | -
G6PDA: Glucosamine-6-phosphate deaminase | D-Glucosamine 6-phosphate + H2O -> D-Fructose 6-phosphate + Ammonium | cytosol | 3.5.99.6 | WP_023467104.1 | -
F6PP: D-fructose 6-phosphate phosphatase | D-Fructose 6-phosphate + H2O -> D-Fructose + Phosphate | cytosol | - | WP_023469706.1 or WP_052017155.1 | -
HEX7: Hexokinase (D-fructose:ATP) | ATP + D-Fructose -> ADP + D-Fructose 6-phosphate + H+ | cytosol | 2.7.1.1, 2.7.1.4 | WP_055969611.1 | -
M1PD: Mannitol-1-phosphate 5-dehydrogenase | D-Mannitol 1-phosphate + NAD+ <-> D-Fructose 6-phosphate + H+ + NADH | cytosol | 1.1.1.17 | WP_055968453.1 | -
MAN6PI: Mannose-6-phosphate isomerase | D-Mannose 6-phosphate <-> D-Fructose 6-phosphate | cytosol | 5.3.1.8 | WP_055967968.1 | -
SBTPD: Sorbitol-6-phosphate dehydrogenase | NAD+ + D-Sorbitol 6-phosphate <-> D-Fructose 6-phosphate + H+ + NADH | cytosol | 1.1.1.140 | - | -
AMANAPEr: N-acetylmannosamine 6-phosphate epimerase | N-Acetyl-D-mannosamine 6-phosphate <-> N-Acetyl-D-glucosamine 6-phosphate | cytosol | 5.1.3.9 | - | -
ALCD19: Alcohol dehydrogenase (glycerol) | D-Glyceraldehyde + H+ + NADH <-> Glycerol + NAD+ | cytosol | 1.1.1.21, 1.1.1.72 | WP_055967372.1 or WP_055968451.1 or WP_055969626.1 | -
GLYCDx: Glycerol dehydrogenase | Glycerol + NAD+ -> Dihydroxyacetone + H+ + NADH | cytosol | 1.1.1.6 | WP_023467019.1 or WP_023467840.1 | -
DHAPT: Dihydroxyacetone phosphotransferase | Dihydroxyacetone + Phosphoenolpyruvate -> Dihydroxyacetone phosphate + Pyruvate | cytosol | 2.7.1.121 | WP_035398129.1 or (WP_012371023.1 and WP_035398129.1) or (WP_023467763.1 and WP_035398129.1 and WP_050678341.1) | -
ALKP: Alkaline phosphatase | Dihydroxyacetone phosphate + H2O -> Dihydroxyacetone + Phosphate | cytosol | 3.1.3.1, 3.1.3.2 | WP_023467894.1 or WP_035395839.1 or WP_053452456.1 | -
TGBPA: Tagatose-bisphosphate aldolase | D-Tagatose 1,6-biphosphate <-> Dihydroxyacetone phosphate + Glyceraldehyde 3-phosphate | cytosol | 4.1.2.40 | - | -
GLYK: Glycerol kinase | ATP + Glycerol -> ADP + Glycerol 3-phosphate + H+ | cytosol | 2.7.1.30 | WP_055967009.1 | -
ALDD19xr: Aldehyde dehydrogenase (phenylacetaldehyde, NAD) | H2O + NAD+ + Phenylacetaldehyde <-> 2 H+ + NADH + Phenylacetic acid | cytosol | 1.2.1.39, 1.2.1.5 | WP_055968451.1 or WP_055970164.1 | -
PACCOAL: Phenylacetate-CoA ligase | ATP + CoA + Phenylacetic acid -> AMP + Phenylacetyl-CoA + Diphosphate | cytosol | 6.2.1.30 | WP_055969129.1 or WP_055970158.1 | -
PACCOAE: Ring 1,2-phenylacetyl-CoA epoxidase (NADPH) | H+ + NADPH + O2 + Phenylacetyl-CoA -> H2O + NADP+ + Ring 1,2-epoxyphenylacetyl-CoA | cytosol | - | (WP_023466990.1 and WP_023466991.1 and WP_035399031.1) or (WP_023466990.1 and WP_023466991.1 and WP_055970161.1) | -
REPHACCOAI: Ring 1,2-epoxyphenylacetyl-CoA isomerase (oxepin-CoA forming) | Ring 1,2-epoxyphenylacetyl-CoA <-> 2-oxepin-2(3H)-ylideneacetyl-CoA | cytosol | - | WP_035398437.1 | -
OXCOAHDH: Oxepin-CoA hydrolase/ 3-oxo-5,6-dehydrosuberyl-CoA semialdehyde dehydrogenase (NADP+) | 2-oxepin-2(3H)-ylideneacetyl-CoA + 2 H2O + NADP+ -> 3-oxo-5,6-dehydrosuberyl-CoA + 2 H+ + NADPH | cytosol | - | - | -
OXDHCOAT: 3-oxo-5,6-dehydrosuberyl-CoA thiolase | 3-oxo-5,6-dehydrosuberyl-CoA + CoA -> 2,3-dehydroadipyl-CoA + Acetyl-CoA | cytosol | 2.3.1.223 | WP_035398437.1 and WP_055970170.1 | -
DHACOAH: 2,3-dehydroadipyl-CoA hydratase | 2,3-dehydroadipyl-CoA + H2O <-> (3S)-3-Hydroxyadipyl-CoA | cytosol | 4.2.1.17 | - | -
HADPCOADH3: 3-hydroxyadipyl-CoA dehydrogenase (NAD+) | (3S)-3-Hydroxyadipyl-CoA + NAD+ <-> H+ + NADH + 3-Oxoadipyl-CoA | cytosol | 1.1.1.157, 1.1.1.35 | - | -
ALDD3y: Aldehyde dehydrogenase (propanal, NADP) | H2O + NADP+ + Propanal -> 2 H+ + NADPH + Propionate (n-C3:0) | cytosol | - | WP_023469114.1 or WP_055968451.1 | -
PPAKr: Propionate kinase | ADP + Propanoyl phosphate <-> ATP + Propionate (n-C3:0) | cytosol | 2.7.2.15 | WP_023469051.1 | -
ALDD4: Aldehyde dehydrogenase (butanal, NAD) | Butanal + H2O + NAD+ -> Butyrate (n-C4:0) + 2 H+ + NADH | cytosol | - | WP_023467170.1 or WP_055970164.1 | -
ALLTAMH: Allantoate amidohydrolase | Allantoate + 2 H2O + 2 H+ -> CO2 + 2 Ammonium + (-)-Ureidoglycolate | cytosol | 3.5.3.9 | - | -
AMANK: N-acetyl-D-mannosamine kinase | N-Acetyl-D-mannosamine + ATP -> N-Acetyl-D-mannosamine 6-phosphate + ADP + H+ | cytosol | 2.7.1.60 | WP_023466966.1 | -
ARAI: L-arabinose isomerase | L-Arabinose <-> L-Ribulose | cytosol | 5.3.1.4, 5.3.1.5 | WP_055970040.1 | -
RBK_L1: L-ribulokinase (L-ribulose) | ATP + L-Ribulose -> ADP + H+ + L-Ribulose 5-phosphate | cytosol | 2.7.1.16 | WP_055970043.1 | -
RBP4E: L-ribulose-phosphate 4-epimerase | L-Ribulose 5-phosphate <-> D-Xylulose 5-phosphate | cytosol | 5.1.3.4 | WP_029342106.1 or WP_053451843.1 | -
ASCBPL: L-ascorbate 6-phosphate lactonase | L-ascorbate-6-phosphate + H2O -> 3-keto-L-gulonate-6-phosphate + H+ | cytosol | 3.1.1.- | WP_023468776.1 | -
KG6PDC: 3-keto-L-gulonate 6-phosphate decarboxylase | 3-keto-L-gulonate-6-phosphate + H+ -> CO2 + L-Xylulose 5-phosphate | cytosol | 4.1.1.85 | - | -
X5PL3E: L-xylulose 5-phosphate 3-epimerase | L-Xylulose 5-phosphate -> L-Ribulose 5-phosphate | cytosol | 5.-.-.-, 5.1.3.22 | - | -
BGLA1: 6-phospho-beta-glucosidase | 6-Phospho-beta-D-glucosyl-(1,4)-D-glucose + H2O -> D-Glucose 6-phosphate + D-Glucose | cytosol | - | WP_055967726.1 or WP_055968366.1 | -
CDGUNPD: 3,5-cyclic-nucleotide phosphodiesterase | Cyclic diguanosine monophosphate + H2O -> 5-Phosphoguanylyl(3->5)guanosine + H+ | cytosol | - | WP_023467148.1 or WP_023469298.1 or WP_035396409.1 or WP_050678842.1 or WP_050678843.1 or WP_055966617.1 or WP_055969016.1 or WP_055969624.1 or WP_055970116.1 or WP_055970200.1 or WP_156357190.1 or WP_235515941.1 | -
DC6PH: Diacetylchitobiose-6-phosphate hydrolase | Diacetylchitobiose-6-phosphate + H2O -> N-Acetyl-D-glucosamine 6-phosphate + N-Acetyl-D-glucosamine | cytosol | - | WP_055967722.1 | -
DHEDAA: 2,4-dihydroxyhept-2-ene-1,7-dioic acid aldolase | 2,4-Dihydroxyhept-2-enedioate -> Pyruvate + Succinic semialdehyde | cytosol | 4.1.2.52 | - | -
DKGLCNR1: 2,5-diketo-D-gluconate reductase | 2,5-diketo-D-gluconate + H+ + NADPH -> 2-Dehydro-L-gulonate + NADP+ | cytosol | - | WP_023469640.1 | -
2DGULRGy: 2-Dehydro-L-gulonate reductase to gluconate (NADPH) | 2-Dehydro-L-gulonate + H+ + NADPH -> D-Gluconate + NADP+ | cytosol | - | - | -
5DKGR: 5-keto-D-gluconate 5-reductase | D-Gluconate + NAD+ <-> 5-Dehydro-D-gluconate + H+ + NADH | cytosol | - | WP_055968351.1 | -
5DGLCNR: 5-dehydro-D-gluconate reductase | 5-Dehydro-D-gluconate + H+ + NADPH -> D-Gluconate + NADP+ | cytosol | 1.1.1.69 | WP_055968351.1 | -
DRBK: Deoxyribokinase | ATP + Deoxyribose -> 2-Deoxy-D-ribose 5-phosphate + ADP + H+ | cytosol | 2.7.1.15 | WP_055968899.1 | -
DRPA: Deoxyribose-phosphate aldolase | 2-Deoxy-D-ribose 5-phosphate -> Acetaldehyde + Glyceraldehyde 3-phosphate | cytosol | 4.1.2.4 | WP_023467449.1 | -
ALDD2x: Aldehyde dehydrogenase (acetaldehyde, NAD) | Acetaldehyde + H2O + NAD+ -> Acetate + 2 H+ + NADH | cytosol | 1.2.1.3, 1.2.1.5 | WP_023467170.1 or WP_035398803.1 or WP_055968451.1 or WP_055970164.1 or WP_235515876.1 | -
ALDD2y: Aldehyde dehydrogenase (acetaldehyde, NADP) | Acetaldehyde + H2O + NADP+ -> Acetate + 2 H+ + NADPH | cytosol | 1.2.1.-, 1.2.1.4, 1.2.1.5 | WP_023469114.1 or WP_035398803.1 or WP_055967774.1 or WP_055968451.1 or WP_055969577.1 or WP_055970164.1 | -
PPM2: Phosphopentomutase 2 (deoxyribose) | 2-Deoxy-D-ribose 1-phosphate <-> 2-Deoxy-D-ribose 5-phosphate | cytosol | 5.4.2.7 | WP_055967084.1 | -
F1PP: D-fructose 1-phosphate phosphatase | D-Fructose 1-phosphate + H2O -> D-Fructose + Phosphate | cytosol | - | WP_023469706.1 | -
FFSD: Beta-fructofuranosidase | H2O + Sucrose 6-phosphate -> D-Fructose + D-Glucose 6-phosphate | cytosol | 3.2.1.26 | WP_035398465.1 | -
FRUK: Fructose-1-phosphate kinase | ATP + D-Fructose 1-phosphate -> ADP + D-Fructose 1,6-bisphosphate + H+ | cytosol | 2.7.1.56 | WP_035398162.1 | -
GALS3: A-galactosidase (melibiose) | H2O + Melibiose -> D-Galactose + D-Glucose | cytosol | 3.2.1.22 | WP_055967396.1 or WP_055970131.1 | -
GALKr: Galactokinase | ATP + D-Galactose <-> ADP + Alpha-D-Galactose 1-phosphate + H+ | cytosol | 2.7.1.6 | WP_055970133.1 | -
UGLT: UDPglucose--hexose-1-phosphate uridylyltransferase | Alpha-D-Galactose 1-phosphate + UDPglucose <-> D-Glucose 1-phosphate + UDPgalactose | cytosol | 2.7.7.12 | - | -
UDPG4E: UDPglucose 4-epimerase | UDPglucose <-> UDPgalactose | cytosol | 5.1.3.2 | WP_023469400.1 or WP_035396028.1 or WP_055968326.1 or WP_055970135.1 | -
GLTPD: Galactitol-1-phosphate dehydrogenase | Galactitol 1-phosphate + NAD+ <-> H+ + NADH + D-Tagatose 6-phosphate | cytosol | 1.1.1.251 | - | -
PFK_2: Phosphofructokinase | ATP + D-Tagatose 6-phosphate -> ADP + H+ + D-Tagatose 1,6-biphosphate | cytosol | 2.7.1.11, 2.7.1.144, 2.7.1.56 | WP_217448980.1 | -
INOSR: Ketoinositol reductase | 2-Inosose + H+ + NADPH -> Myo-Inositol + NADP+ | cytosol | - | WP_055969357.1 | -
LACZ: B-galactosidase | H2O + Lactose -> D-Galactose + D-Glucose | cytosol | 3.2.1.108, 3.2.1.23 | WP_055970129.1 | -
LACZpp: B-galactosidase | H2O + Lactose -> D-Galactose + D-Glucose | periplasm | 3.2.1.108, 3.2.1.23 | - | -
LCADi: Lactaldehyde dehydrogenase | H2O + L-Lactaldehyde + NAD+ -> 2 H+ + L-Lactate + NADH | cytosol | 1.2.1.22 | WP_023467170.1 or WP_035398803.1 or WP_055968451.1 or WP_055970164.1 | -
LCARS: Lacaldehyde reductase (S-propane-1,2-diol forming) | H+ + L-Lactaldehyde + NADH <-> (S)-Propane-1,2-diol + NAD+ | cytosol | 1.1.1.77 | WP_235515876.1 | -
MLTG5: Maltodextrin glucosidase (maltoheptaose) | H2O + Maltoheptaose -> D-Glucose + Maltohexaose | cytosol | 3.2.1.20 | WP_055967396.1 or WP_055968466.1 | -
MLTG4: Maltodextrin glucosidase (maltohexaose) | H2O + Maltohexaose -> D-Glucose + Maltopentaose | cytosol | 3.2.1.20 | WP_055967396.1 or WP_055968466.1 | -
MLTG3: Maltodextrin glucosidase (maltopentaose) | H2O + Maltopentaose -> D-Glucose + Maltotetraose | cytosol | 3.2.1.20, 3.2.1.74 | WP_055967396.1 or WP_055968466.1 | -
MLTG2: Maltodextrin glucosidase (maltotetraose) | H2O + Maltotetraose -> D-Glucose + Maltotriose | cytosol | - | WP_055966968.1 or WP_055967396.1 or WP_055968466.1 | -
MLTG1: Maltodextrin glucosidase (maltotriose) | H2O + Maltotriose -> D-Glucose + Maltose | cytosol | 3.2.1.20 | WP_055966968.1 or WP_055967396.1 or WP_055968466.1 | -
OBTFL: 2-Oxobutanoate formate lyase | 2-Oxobutanoate + CoA -> Formate + Propanoyl-CoA | cytosol | 2.3.1.54 | WP_055966668.1 or (WP_023467263.1 and WP_055966668.1) | -
PCNO: Propanoyl-CoA:NADP+ 2-oxidoreductase | NADP+ + Propanoyl-CoA <-> H+ + NADPH + Propenoyl-CoA | cytosol | 1.3.1.-, 1.3.1.84 | WP_055969626.1 | -
PTA2: Phosphate acetyltransferase | Phosphate + Propanoyl-CoA -> CoA + Propanoyl phosphate | cytosol | 2.3.1.222, 2.3.1.8 | WP_055969917.1 | -
OP4ENH: 2-oxopent-4-enoate hydratase | H2O + 2-Oxopent-4-enoate -> 4-Hydroxy-2-oxopentanoate | cytosol | 4.2.1.80 | - | -
HOPNTAL: 4-hydroxy-2-oxopentanoate aldolase | 4-Hydroxy-2-oxopentanoate -> Acetaldehyde + Pyruvate | cytosol | 4.1.2.n4, 4.1.3.39 | - | -
PGLYCP: Phosphoglycolate phosphatase | 2-Phosphoglycolate + H2O -> Glycolate + Phosphate | cytosol | 3.1.3.18 | WP_023469611.1 or WP_035396294.1 or WP_035398397.1 or WP_052017117.1 or WP_055968053.1 or WP_055968810.1 | -
PMANM: Phosphomannomutase | D-Mannose 1-phosphate <-> D-Mannose 6-phosphate | cytosol | 5.4.2.8 | WP_023467329.1 | -
MN6PP: Mannose 6-phosphate phosphatase | H2O + D-Mannose 6-phosphate -> D-Mannose + Phosphate | cytosol | - | WP_023469706.1 or WP_052017155.1 | -
HEX4: Hexokinase (D-mannose:ATP) | ATP + D-Mannose -> ADP + H+ + D-Mannose 6-phosphate | cytosol | 2.7.1.1, 2.7.1.7 | - | -
PPDOy: Propane-1,2-diol:NADP+ 1-oxidoreductase | H+ + D-Lactaldehyde + NADPH -> (R)-Propane-1,2-diol + NADP+ | cytosol | 1.1.1 | - | -
PPM: Phosphopentomutase | Alpha-D-Ribose 1-phosphate <-> Alpha-D-Ribose 5-phosphate | cytosol | 5.4.2.2, 5.4.2.7 | WP_055967084.1 | -
R5PP: Ribose 5-phosphate phosphatase | H2O + Alpha-D-Ribose 5-phosphate -> Phosphate + D-Ribose | cytosol | - | WP_023469706.1 | -
RBK: Ribokinase | ATP + D-Ribose -> ADP + H+ + Alpha-D-Ribose 5-phosphate | cytosol | 2.7.1.15 | WP_055968899.1 | -
RU5PP: Ribulose-5-Phosphate Phosphatase | H2O + D-Ribulose 5-phosphate -> Phosphate + D-Ribulose | cytosol | - | - | -
SUCR: Sucrose hydrolyzing enzyme | H2O + Sucrose -> D-Fructose + D-Glucose | cytosol | 2.4.1.10, 2.4.1.4, 2.4.1.9, 3.2.1.10, 3.2.1.20, 3.2.1.26, 3.2.1.48 | WP_035398465.1 or WP_055968466.1 | -
TRE6PH: Trehalose-6-phosphate hydrolase | H2O + Alpha,alpha'-Trehalose 6-phosphate -> D-Glucose 6-phosphate + D-Glucose | cytosol | 3.2.1.122, 3.2.1.93 | WP_055968466.1 or WP_055969085.1 or WP_055969318.1 | -
TREP | Phosphate + Trehalose -> D-Glucose 1-phosphate + D-Glucose | cytosol | - | - | -